HOT1A3_carveme_annotations_gapfill_model_SEED_model (wosnat/HOT1A3-model): Nitrogen metabolism
Organism: an organism or community that the file does not name
4 reactions and 3 genes.
The model file names no subsystems; reactions are grouped by the subsystem or pathway that their identifiers have in BiGG, VMH, KEGG or MetaCyc, so a group may be only a fragment of its pathway.

1. ammonium-hydroxide:NADP+ oxidoreductase, EC 1.6.6.-, 1.7.1.15, 1.7.1.4
   3 NADH + 5 H+ + Nitrite => 2 H2O + 3 NAD + NH3  (cytosol_0)
   Genes: ACZ81_RS03115 or ACZ81_RS03110

2. carbonate hydro lyase carbon dioxide forming, EC 4.2.1.1
   H+ + H2CO3 <=> H2O + CO2  (cytosol_0)
   Genes: ACZ81_RS05345

3. Nitrite reductase NADPH, EC 1.7.1.4
   3 NADPH + 5 H+ + Nitrite => 2 H2O + 3 NADP + NH3  (cytosol_0)
   Genes: ACZ81_RS03110

4. carbamate hydro-lyase, EC 3.5.1.110, 4.2.1.104
   2 H+ + Carbamate => CO2 + NH3  (cytosol_0)
   Genes: unknown gene